Citrate cycle (TCA cycle) in Eggerthella sp. CAG:298
Subsystem of 1262876.0 (lanl/friendlyNets), a genome-scale metabolic model of Eggerthella sp. CAG:298. It holds 6 reactions and 6 genes.
The model file names no subsystems; reactions are grouped by the subsystem or pathway that their identifiers have in BiGG, VMH, KEGG or MetaCyc, so a group may be only a fragment of its pathway.

1. Pyruvate:carbon-dioxide ligase (ADP-forming), EC 6.4.1.1
   ATP + Pyruvate + H2CO3 -> ADP + Phosphate + Oxaloacetate + H+  (cytosol)
   Genes: CDD60022.1

2. (S)-malate:NAD+ oxidoreductase, EC 1.1.1.299, 1.1.1.37
   L-Malate + NAD <-> NADH + Oxaloacetate + H+  (cytosol)
   Genes: CDD58629.1

3. acetyl-CoA:oxaloacetate C-acetyltransferase (thioester-hydrolysing), EC 2.3.3.1, 2.3.3.16, 2.3.3.3
   H2O + Acetyl-CoA + Oxaloacetate -> CoA + H+ + Citrate  (cytosol)
   Genes: CDD57694.1

4. citrate hydro-lyase (cis-aconitate-forming), EC 4.2.1.3, 4.2.1.4
   Citrate <-> H2O + cis-Aconitate  (cytosol)
   Genes: CDD59330.1

5. isocitrate hydro-lyase (cis-aconitate-forming), EC 4.2.1.3
   Isocitrate <-> cis-Aconitate + H2O  (cytosol)
   Genes: CDD59330.1

6. (S)-malate hydro-lyase (fumarate-forming), EC 4.2.1.2
   L-Malate <-> H2O + Fumarate  (cytosol)
   Genes: CDD58627.1 or CDD58628.1

Genes: CDD60022.1, CDD58629.1, CDD58627.1, CDD58628.1, CDD59330.1, CDD57694.1